MetaCyc:pentose phosphate pathway (oxidative branch) I in Arabidopsis thaliana
Subsystem of Model Exported from COBRA Toolbox (emilpaulitz/PCM), a genome-scale metabolic model of Arabidopsis thaliana. It holds 4 reactions and 10 genes.

reaction | equation | compartment | EC | gene rule | PMID
D-glucose-6-phosphate:NADP+ 1-oxidoreductase | NADP+ + D-Glucose 6-phosphate -> NADPH + 3 H+, proton + Glucono-delta-lactone-6-phosphate | chloroplast | 1.1.1.49 | LOC107786177 or LOC107828938 or lcl_NW_015830167.1_prot_XP_016504047.1_17532 or lcl_NW_015852334.1_prot_XP_016511816.1_24519 or lcl_NW_015913019.1_prot_XP_016463115.1_56267 or lcl_NW_015924611.1_prot_XP_016472939.1_65119 | -
6-Phosphogluconolactonase | H2O, water + Glucono-delta-lactone-6-phosphate -> H+, proton + 6-Phospho-D-gluconate | chloroplast | 3.1.1.31 | LOC107768136 or LOC107827206 | -
6PG dehydrogenase | NAD+ + 6-Phospho-D-gluconate <-> NADH + CO2, carbon dioxide + Ribulose 5-phosphate | chloroplast | 1.1.1.44 | lcl_NW_015902459.1_prot_XP_016452492.1_46726 or lcl_NW_015919670.1_prot_XP_016468858.1_61454 | -
6PG dehydrogenase | NADP+ + 6-Phospho-D-gluconate <-> NADPH + CO2, carbon dioxide + Ribulose 5-phosphate | chloroplast | 1.1.1.44 | lcl_NW_015902459.1_prot_XP_016452492.1_46726 or lcl_NW_015919670.1_prot_XP_016468858.1_61454 | -